Purine synthesis in Lactobacillus paracasei LC2W
Subsystem of AGORA2 Lactobacillus paracasei LC2W, a genome-scale metabolic model of Lactobacillus paracasei LC2W, version 2.01. It holds 11 reactions and 13 genes.
Reactions are grouped by the subsystem they have in other AGORA2 strains.

- N6-(1,2-Dicarboxyethyl)-AMP <=> AMP + Fumarate in the cytoplasm. adenylsuccinate lyase (EC 4.3.2.2), encoded by LC2W_RS06295 or WP_012491420.1 or LC2W_RS06295 or WP_012491420.1.
- (S)-2-[5-Amino-1-(5-phospho-D-ribosyl)imidazole-4-carboxamido]succinate <=> 5-Amino-1-(5-Phospho-D-ribosyl)imidazole-4-carboxamide + Fumarate in the cytoplasm. adenylosuccinate lyase (EC 4.3.2.2), encoded by LC2W_RS06295 or WP_012491420.1 or WP_012491420.1 or LC2W_RS06295.
- 10-Formyltetrahydrofolate + 5-Amino-1-(5-Phospho-D-ribosyl)imidazole-4-carboxamide <=> 5-Formamido-1-(5-phospho-D-ribosyl)imidazole-4-carboxamide + 5,6,7,8-Tetrahydrofolate in the cytoplasm. Phosphoribosylaminoimidazolecarboxamide Formyltransferase (EC 2.1.2.3), encoded by 999378.3.1890_12.peg.
- Water + IMP <=> 5-Formamido-1-(5-phospho-D-ribosyl)imidazole-4-carboxamide in the cytoplasm. IMP Cyclohydrolase (EC 2.1.2.3, 3.5.4.10), encoded by 999378.3.1890_12.peg.
- L-glutamine + Water + 5-Phospho-alpha-D-ribose 1-diphosphate => L-glutamate + Diphosphate + 5-Phospho-beta-D-ribosylamine in the cytoplasm. Glutamine Phosphoribosyldiphosphate Amidotransferase (EC 2.4.2.14), encoded by 999378.3.1893.peg.
- ATP + Glycine + 5-Phospho-beta-D-ribosylamine => ADP + N1-(5-Phospho-D-ribosyl)glycinamide + proton + hydrogenphosphate in the cytoplasm. phosphoribosylglycinamide synthetase (EC 6.3.4.13), encoded by 999378.3.1889.peg.
- 10-Formyltetrahydrofolate + N1-(5-Phospho-D-ribosyl)glycinamide => N2-Formyl-N1-(5-phospho-D-ribosyl)glycinamide + proton + 5,6,7,8-Tetrahydrofolate in the cytoplasm. phosphoribosylglycinamide formyltransferase, irreversible (EC 2.1.2.2), encoded by 999378.3.1891_3.peg.
- ATP + N2-Formyl-N1-(5-phospho-D-ribosyl)glycinamide + L-glutamine + Water => ADP + 2-(Formamido)-N1-(5-phospho-D-ribosyl)acetamidine + L-glutamate + proton + hydrogenphosphate in the cytoplasm. Phosphoribosylformylglycinamidine Synthase (EC 6.3.5.3), encoded by 999378.3.1894_5.peg or 999378.3.1895_6.peg or 999378.3.1896_7.peg.
- ATP + 2-(Formamido)-N1-(5-phospho-D-ribosyl)acetamidine => ADP + 5-amino-1-(5-phospho-D-ribosyl)imidazole + 2 proton + hydrogenphosphate in the cytoplasm. phosphoribosylaminoimidazole synthase (EC 6.3.3.1), encoded by 999378.3.1892_8.peg.
- 5-amino-1-(5-phospho-D-ribosyl)imidazole + ATP + Bicarbonate => 5-amino-1-(5-phospho-D-ribosyl)imidazole-4-carboxylate + ADP + proton + hydrogenphosphate in the cytoplasm. Phosphoribosylaminoimidazole carboxylase (EC 4.1.1.21), encoded by 999378.3.1249_9.peg or 999378.3.1898_9.peg.
- 5-amino-1-(5-phospho-D-ribosyl)imidazole-4-carboxylate + L-aspartate + ATP => (S)-2-[5-Amino-1-(5-phospho-D-ribosyl)imidazole-4-carboxamido]succinate + ADP + proton + hydrogenphosphate in the cytoplasm. phosphoribosylaminoimidazolesuccinocarboxamide synthase (EC 6.3.2.6), encoded by 999378.3.1897_10.peg.